Glucosinolate biosynthesis in Alicyclobacillus acidocaldarius subsp. acidocaldarius (strain ATCC 27009 / DSM 446 / 104-1A)
Subsystem of Path2Models BMID000000140735, a genome-scale metabolic model of Alicyclobacillus acidocaldarius subsp. acidocaldarius (strain ATCC 27009 / DSM 446 / 104-1A). It holds 3 reactions and 2 genes.
The model assigns no subsystems; reactions are grouped by the KEGG pathway of their KEGG reaction, so a group may be only a fragment of its pathway. Arrows are two-way because the pipeline did not curate directions.

1. L-Valine:2-oxoglutarate aminotransferase (MNXR32586_i), EC 2.6.1.42, 2.6.1.6
   3-methyl-2-oxobutanoate + L-glutamate ⇌ L-valine zwitterion + 2-oxoglutarate  (intracellular)
   Genes: Aaci_2232 or Aaci_1459

2. L-Isoleucine:2-oxoglutarate aminotransferase (MNXR31743_i), EC 2.6.1.42, 2.6.1.67
   2-oxoglutarate + L-isoleucine zwitterion ⇌ (S)-3-methyl-2-oxovalerate + L-glutamate  (intracellular)
   Genes: Aaci_2232 or Aaci_1459

3. L-Leucine:2-oxoglutarate aminotransferase (MNXR31792_i), EC 2.6.1.42, 2.6.1.6, 2.6.1.67
   4-methyl-2-oxopentanoate + L-glutamate ⇌ L-leucine zwitterion + 2-oxoglutarate  (intracellular)
   Genes: Aaci_2232 or Aaci_1459